Gut microbiome atlas model msp_1257: Sulfur metabolism
Organism: [Clostridium] sp. CAG:921 (metagenomic species pangenome msp_1257)
3 reactions.
The model file names no subsystems; reactions are grouped by the subsystem or pathway that their identifiers have in BiGG, VMH, KEGG or MetaCyc, so a group may be only a fragment of its pathway.

1. 3'-Phospho-5'-adenylyl sulfate 3'(2')-phosphohydrolase (rxn00360), EC 3.1.3.7
   H2O + 3-phosphoadenylylsulfate => Phosphate + H+ + APS  (cytosol)

2. Sulfur:oxygen oxidoreductase (rxn00565), EC 1.13.11.18
   H2O + O2 + S => H+ + Sulfite  (cytosol)

3. Sulfite:oxygen oxidoreductase (rxn00383), EC 1.8.3.1
   H2O + O2 + Sulfite => H2O2 + Sulfate + H+  (cytosol)